One subsystem of The Consensus Genome-Scale Metabolic Model of Yeast (hongzhonglu/digital_cell_course), a genome-scale metabolic model of Saccharomyces cerevisiae S288C: 72 reactions and 3 genes.

1. laurate transport, cytoplasm-ER membrane
   laurate [cytoplasm] <-> laurate [endoplasmic reticulum membrane]

2. myristate transport, cytoplasm-ER membrane
   myristate [cytoplasm] <-> myristate [endoplasmic reticulum membrane]

3. palmitate transport, cytoplasm-ER membrane
   palmitate [cytoplasm] <-> palmitate [endoplasmic reticulum membrane]

4. palmitoleate transport, cytoplasm-ER membrane
   palmitoleate [cytoplasm] <-> palmitoleate [endoplasmic reticulum membrane]

5. stearate transport, cytoplasm-ER membrane
   stearate [cytoplasm] <-> stearate [endoplasmic reticulum membrane]

6. oleate transport, cytoplasm-ER membrane
   oleate [cytoplasm] <-> oleate [endoplasmic reticulum membrane]

7. malonyl-CoA transport, cytoplasm-ER membrane
   malonyl-CoA [cytoplasm] <-> malonyl-CoA [endoplasmic reticulum membrane]

8. lauroyl-CoA transport, cytoplasm-ER membrane
   lauroyl-CoA [cytoplasm] <-> lauroyl-CoA [endoplasmic reticulum membrane]

9. myristoyl-CoA transport, cytoplasm-ER membrane
   myristoyl-CoA [cytoplasm] <-> myristoyl-CoA [endoplasmic reticulum membrane]

10. palmitoyl-CoA transport, cytoplasm-ER membrane
   palmitoyl-CoA [cytoplasm] <-> palmitoyl-CoA [endoplasmic reticulum membrane]

11. palmitoleoyl-CoA transport, cytoplasm-ER membrane
   palmitoleoyl-CoA(4-) [cytoplasm] <-> palmitoleoyl-CoA(4-) [endoplasmic reticulum membrane]

12. stearoyl-CoA transport, cytoplasm-ER membrane
   stearoyl-CoA [cytoplasm] <-> stearoyl-CoA [endoplasmic reticulum membrane]

13. oleoyl-CoA transport, cytoplasm-ER membrane
   oleoyl-CoA [cytoplasm] <-> oleoyl-CoA [endoplasmic reticulum membrane]

14. icosanoyl-CoA transport, cytoplasm-ER membrane
   icosanoyl-CoA [cytoplasm] <-> icosanoyl-CoA [endoplasmic reticulum membrane]

15. docosanoyl-CoA transport, cytoplasm-ER membrane
   docosanoyl-CoA [cytoplasm] <-> docosanoyl-CoA [endoplasmic reticulum membrane]

16. tetracosanoyl-CoA transport, cytoplasm-ER membrane
   tetracosanoyl-CoA [cytoplasm] <-> tetracosanoyl-CoA [endoplasmic reticulum membrane]

17. hexacosanoyl-CoA transport, cytoplasm-ER membrane
   hexacosanoyl-CoA [cytoplasm] <-> hexacosanoyl-CoA [endoplasmic reticulum membrane]

18. H+ transport, cytoplasm-ER membrane
   H+ [cytoplasm] <-> H+ [endoplasmic reticulum membrane]

19. H2O transport, cytoplasm-ER membrane
   H2O [cytoplasm] <-> H2O [endoplasmic reticulum membrane]
   Genes: AQY2 [YLL052C] or AQY1 [YPR192W]

20. CO2 transport, cytoplasm-ER membrane
   CO2 [cytoplasm] <-> CO2 [endoplasmic reticulum membrane]

21. coenzyme A transport, cytoplasm-ER membrane
   CoA [cytoplasm] <-> CoA [endoplasmic reticulum membrane]

22. NADPH transport, cytoplasm-ER membrane
   NADPH [cytoplasm] <-> NADPH [endoplasmic reticulum membrane]

23. NADP(+) transport, cytoplasm-ER membrane
   NADP(+) [cytoplasm] <-> NADP(+) [endoplasmic reticulum membrane]

24. O2 transport, cytoplasm-ER membrane
   oxygen [cytoplasm] <-> oxygen [endoplasmic reticulum membrane]

25. NADH transport, cytoplasm-ER membrane
   NADH [cytoplasm] <-> NADH [endoplasmic reticulum membrane]

26. NAD transport, cytoplasm-ER membrane
   NAD [cytoplasm] <-> NAD [endoplasmic reticulum membrane]

27. glycerol 3-phosphate transport, cytoplasm-ER membrane
   glycerol 3-phosphate [cytoplasm] <-> glycerol 3-phosphate [endoplasmic reticulum membrane]

28. dihydroxyacetone phosphate transport, cytoplasm-ER membrane
   dihydroxyacetone phosphate [cytoplasm] <-> dihydroxyacetone phosphate [endoplasmic reticulum membrane]

29. diphosphate transport, cytoplasm-ER membrane
   diphosphate [cytoplasm] <-> diphosphate [endoplasmic reticulum membrane]

30. phosphate transport, cytoplasm-ER membrane
   phosphate [cytoplasm] <-> phosphate [endoplasmic reticulum membrane]

31. CTP transport, cytoplasm-ER membrane
   CTP [cytoplasm] <-> CTP [endoplasmic reticulum membrane]

32. CDP transport, cytoplasm-ER membrane
   CDP [cytoplasm] <-> CDP [endoplasmic reticulum membrane]

33. CMP transport, cytoplasm-ER membrane
   CMP [cytoplasm] <-> CMP [endoplasmic reticulum membrane]

34. CDP-ethanolamine transport, cytoplasm-ER membrane
   CDP-ethanolamine [cytoplasm] <-> CDP-ethanolamine [endoplasmic reticulum membrane]

35. CDP-choline transport, cytoplasm-ER membrane
   CDP-choline [cytoplasm] <-> CDP-choline [endoplasmic reticulum membrane]

36. ATP transport, cytoplasm-ER membrane
   ATP [cytoplasm] <-> ATP [endoplasmic reticulum membrane]

37. AMP transport, cytoplasm-ER membrane
   AMP [cytoplasm] <-> AMP [endoplasmic reticulum membrane]

38. L-serine transport, cytoplasm-ER membrane
   L-serine [cytoplasm] <-> L-serine [endoplasmic reticulum membrane]
   Genes: GAP1 [YKR039W]

39. myo-inositol transport, cytoplasm-ER membrane
   myo-inositol [cytoplasm] <-> myo-inositol [endoplasmic reticulum membrane]

40. S-adenosyl-L-methionine transport, cytoplasm-ER membrane
   S-adenosyl-L-methionine [cytoplasm] <-> S-adenosyl-L-methionine [endoplasmic reticulum membrane]

41. S-adenosyl-L-homocysteine transport, cytoplasm-ER membrane
   S-adenosyl-L-homocysteine [cytoplasm] <-> S-adenosyl-L-homocysteine [endoplasmic reticulum membrane]

42. episterol transport, cytoplasm-ER membrane
   episterol [cytoplasm] <-> episterol [endoplasmic reticulum membrane]

43. fecosterol transport, cytoplasm-ER membrane
   fecosterol [cytoplasm] <-> fecosterol [endoplasmic reticulum membrane]

44. lanosterol transport, cytoplasm-ER membrane
   lanosterol [cytoplasm] <-> lanosterol [endoplasmic reticulum membrane]

45. ergosterol transport, cytoplasm-ER membrane
   ergosterol [cytoplasm] <-> ergosterol [endoplasmic reticulum membrane]

46. zymosterol transport, cytoplasm-ER membrane
   zymosterol [cytoplasm] <-> zymosterol [endoplasmic reticulum membrane]

47. diglyceride (1-16:0, 2-16:1) transport, cytoplasm-ER membrane
   diglyceride (1-16:0, 2-16:1) [cytoplasm] <-> diglyceride (1-16:0, 2-16:1) [endoplasmic reticulum membrane]

48. diglyceride (1-16:1, 2-16:1) transport, cytoplasm-ER membrane
   diglyceride (1-16:1, 2-16:1) [cytoplasm] <-> diglyceride (1-16:1, 2-16:1) [endoplasmic reticulum membrane]

49. diglyceride (1-18:0, 2-16:1) transport, cytoplasm-ER membrane
   diglyceride (1-18:0, 2-16:1) [cytoplasm] <-> diglyceride (1-18:0, 2-16:1) [endoplasmic reticulum membrane]

50. diglyceride (1-18:1, 2-16:1) transport, cytoplasm-ER membrane
   diglyceride (1-18:1, 2-16:1) [cytoplasm] <-> diglyceride (1-18:1, 2-16:1) [endoplasmic reticulum membrane]

51. diglyceride (1-16:0, 2-18:1) transport, cytoplasm-ER membrane
   diglyceride (1-16:0, 2-18:1) [cytoplasm] <-> diglyceride (1-16:0, 2-18:1) [endoplasmic reticulum membrane]

52. diglyceride (1-16:1, 2-18:1) transport, cytoplasm-ER membrane
   diglyceride (1-16:1, 2-18:1) [cytoplasm] <-> diglyceride (1-16:1, 2-18:1) [endoplasmic reticulum membrane]

53. diglyceride (1-18:0, 2-18:1) transport, cytoplasm-ER membrane
   diglyceride (1-18:0, 2-18:1) [cytoplasm] <-> diglyceride (1-18:0, 2-18:1) [endoplasmic reticulum membrane]

54. diglyceride (1-18:1, 2-18:1) transport, cytoplasm-ER membrane
   diglyceride (1-18:1, 2-18:1) [cytoplasm] <-> diglyceride (1-18:1, 2-18:1) [endoplasmic reticulum membrane]

55. 1-phosphatidyl-1D-myo-inositol (1-16:0, 2-16:1) transport, cytoplasm-ER membrane
   1-phosphatidyl-1D-myo-inositol (1-16:0, 2-16:1) [cytoplasm] <-> 1-phosphatidyl-1D-myo-inositol (1-16:0, 2-16:1) [endoplasmic reticulum membrane]

56. 1-phosphatidyl-1D-myo-inositol (1-16:1, 2-16:1) transport, cytoplasm-ER membrane
   1-phosphatidyl-1D-myo-inositol (1-16:1, 2-16:1) [cytoplasm] <-> 1-phosphatidyl-1D-myo-inositol (1-16:1, 2-16:1) [endoplasmic reticulum membrane]

57. 1-phosphatidyl-1D-myo-inositol (1-18:0, 2-16:1) transport, cytoplasm-ER membrane
   1-phosphatidyl-1D-myo-inositol (1-18:0, 2-16:1) [cytoplasm] <-> 1-phosphatidyl-1D-myo-inositol (1-18:0, 2-16:1) [endoplasmic reticulum membrane]

58. 1-phosphatidyl-1D-myo-inositol (1-18:1, 2-16:1) transport, cytoplasm-ER membrane
   1-phosphatidyl-1D-myo-inositol (1-18:1, 2-16:1) [cytoplasm] <-> 1-phosphatidyl-1D-myo-inositol (1-18:1, 2-16:1) [endoplasmic reticulum membrane]

59. 1-phosphatidyl-1D-myo-inositol (1-16:0, 2-18:1) transport, cytoplasm-ER membrane
   1-phosphatidyl-1D-myo-inositol (1-16:0, 2-18:1) [cytoplasm] <-> 1-phosphatidyl-1D-myo-inositol (1-16:0, 2-18:1) [endoplasmic reticulum membrane]

60. 1-phosphatidyl-1D-myo-inositol (1-16:1, 2-18:1) transport, cytoplasm-ER membrane
   1-phosphatidyl-1D-myo-inositol (1-16:1, 2-18:1) [cytoplasm] <-> 1-phosphatidyl-1D-myo-inositol (1-16:1, 2-18:1) [endoplasmic reticulum membrane]

61. 1-phosphatidyl-1D-myo-inositol (1-18:0, 2-18:1) transport, cytoplasm-ER membrane
   1-phosphatidyl-1D-myo-inositol (1-18:0, 2-18:1) [cytoplasm] <-> 1-phosphatidyl-1D-myo-inositol (1-18:0, 2-18:1) [endoplasmic reticulum membrane]

62. 1-phosphatidyl-1D-myo-inositol (1-18:1, 2-18:1) transport, cytoplasm-ER membrane
   1-phosphatidyl-1D-myo-inositol (1-18:1, 2-18:1) [cytoplasm] <-> 1-phosphatidyl-1D-myo-inositol (1-18:1, 2-18:1) [endoplasmic reticulum membrane]

63. sn-glycero-3-phosphocholine transport, ER membrane-cytoplasm
   sn-glycero-3-phosphocholine [endoplasmic reticulum membrane] <-> sn-glycero-3-phosphocholine [cytoplasm]

64. ergosterol ester transport, ER membrane-cytoplasm
   ergosterol ester backbone [endoplasmic reticulum membrane] <-> ergosterol ester backbone [cytoplasm]
   Note: pseudo-reaction part of the SLIMEr formalism (PR #112); units in mg/gDWh

65. phosphatidyl-L-serine transport, ER membrane-cytoplasm
   phosphatidyl-L-serine backbone [endoplasmic reticulum membrane] <-> phosphatidyl-L-serine backbone [cytoplasm]
   Note: pseudo-reaction part of the SLIMEr formalism (PR #112); units in mg/gDWh

66. phosphatidylcholine transport, ER membrane-cytoplasm
   phosphatidylcholine backbone [endoplasmic reticulum membrane] <-> phosphatidylcholine backbone [cytoplasm]
   Note: pseudo-reaction part of the SLIMEr formalism (PR #112); units in mg/gDWh

67. phosphatidylethanolamine transport, ER membrane-cytoplasm
   phosphatidylethanolamine backbone [endoplasmic reticulum membrane] <-> phosphatidylethanolamine backbone [cytoplasm]
   Note: pseudo-reaction part of the SLIMEr formalism (PR #112); units in mg/gDWh

68. triglyceride transport, ER membrane-cytoplasm
   triglyceride backbone [endoplasmic reticulum membrane] <-> triglyceride backbone [cytoplasm]
   Note: pseudo-reaction part of the SLIMEr formalism (PR #112); units in mg/gDWh

69. phosphatidate transport
   phosphatidate backbone [endoplasmic reticulum membrane] -> phosphatidate backbone [cytoplasm]
   Note: pseudo-reaction part of the SLIMEr formalism (PR #112); units in mg/gDWh

70. diglyceride transport
   diglyceride backbone [endoplasmic reticulum membrane] -> diglyceride backbone [cytoplasm]
   Note: pseudo-reaction part of the SLIMEr formalism (PR #112); units in mg/gDWh

71. sn-2-acyl-1-lysophosphatidylinositol transport
   sn-2-acyl-1-lysophosphatidylinositol backbone [endoplasmic reticulum membrane] -> sn-2-acyl-1-lysophosphatidylinositol backbone [cytoplasm]
   Note: pseudo-reaction part of the SLIMEr formalism (PR #112); units in mg/gDWh

72. ATP transport, EC 2.7.4.6
   ATP [cytoplasm] + ADP [endoplasmic reticulum membrane] <-> ADP [cytoplasm] + ATP [endoplasmic reticulum membrane]
   Note: added after Gapfilling (PR #185); rhea:34999; unknown transporter

Genes: AQY2, AQY1, GAP1

Subsystem: Transport [c, erm]